model_spneumoniaeR6 (BioSystemsUM/biomeneco): genome-scale metabolic model of an organism or community that the file does not name
File iDS372.xml in the GitHub repository BioSystemsUM/biomeneco.

The model has 529 reactions, 489 metabolites and 372 genes. Metabolites by compartment: inlasmic 349, outacellular 140.

Subsystems (reactions, genes):
- Transporters pathway: 75, 81
- Drains pathway: 67, 0
- Pyrimidine metabolism: 48, 29
- Purine metabolism: 46, 41
- Fatty acid biosynthesis: 38, 8
- Glycolysis / Gluconeogenesis: 22, 26
- Reactions with no subsystem: 21, 21
- Phenylalanine, tyrosine and tryptophan biosynthesis: 18, 21
- 2-Oxocarboxylic acid metabolism: 17, 12
- Pyruvate metabolism: 17, 19
- Arginine and proline metabolism: 16, 14
- Pentose phosphate pathway: 16, 19
- Alanine, aspartate and glutamate metabolism: 15, 16
- Cysteine and methionine metabolism: 15, 13
- Folate biosynthesis: 15, 6
- Galactose metabolism: 14, 17
- Valine, leucine and isoleucine biosynthesis: 14, 8
- Biomass Pathway: 13, 8
- One carbon pool by folate: 13, 8
- Lysine biosynthesis: 12, 7
- Peptidoglycan biosynthesis: 12, 14
- Glycine, serine and threonine metabolism: 11, 15
- Methane metabolism: 11, 21
- Terpenoid backbone biosynthesis: 10, 8
- Glycerophospholipid metabolism: 10, 10
- Starch and sucrose metabolism: 10, 8
- Nicotinate and nicotinamide metabolism: 9, 7
- Pantothenate and CoA biosynthesis: 8, 7
- Nitrogen metabolism: 7, 9
- Glycerolipid metabolism: 7, 6
- Fructose and mannose metabolism: 6, 8
- Valine, leucine and isoleucine degradation: 6, 3
- D-Glutamine and D-glutamate metabolism: 5, 7
- Riboflavin metabolism: 5, 4
- Biosynthesis of unsaturated fatty acids: 4, 3
- Citrate cycle (TCA cycle): 4, 4
- Spontaneous: 3, 3
- D-Alanine metabolism: 3, 3
- Vitamin B6 metabolism: 2, 3
- Non enzymatic: 1, 0
- beta-Alanine metabolism: 1, 2